Geobacillus_kaustophilus_HTA426_SEED_model (yw595/SEED), a genome-scale metabolic model of Geobacillus kaustophilus HTA426: subsystems with one or two reactions

1. ATP:acetate phosphotransferase, EC 2.7.2.15
   ATP + Acetate + H+ <-> ADP + Acetylphosphate  (cytosol)
   Genes: peg.3049
2. Ethanol:NAD+ oxidoreductase, EC 1.1.1.1
   NAD + Ethanol <-> NADH + H+ + Acetaldehyde  (cytosol)
   Genes: (peg.1301) or (peg.1305) or (peg.1536) or (peg.16) or (peg.278) or (peg.2959) or (peg.720) or (peg.801)
Subsystem: Fermentations: Mixed acid

1. ATP:D-xylulose 5-phosphotransferase, EC 2.7.1.17
   ATP + D-Lyxulose <-> ADP + D-Xylulose5-phosphate  (cytosol)
   Genes: peg.723
Subsystem: Ribitol, Xylitol, Arabitol, Mannitol and Sorbitol utilization

1. UDP-N-acetyl-D-glucosamine 2-epimerase, EC 5.1.3.14
   H2O + UDP-N-acetylglucosamine <-> UDP + N-Acetyl-D-mannosamine  (cytosol)
   Genes: (peg.3177) or (peg.3219)
2. ATP:N-acyl-D-mannosamine 6-phosphotransferase, EC 2.7.1.60
   ATP + N-Acetyl-D-mannosamine <-> ADP + N-Acetylmannosamine 6-phosphate  (cytosol)
   Genes: peg.1552
Subsystem: CMP-N-acetylneuraminate Biosynthesis

1. Acetyl-CoA:maltose O-acetyltransferase, EC 2.3.1.79
   Acetyl-CoA + Maltose -> CoA + Acetyl-maltose  (cytosol)
   Genes: peg.770
2. alpha-D-Glucoside glucohydrolase, EC 3.2.1.20
   H2O + Maltose <-> 2 D-Glucose  (cytosol)
   Genes: (peg.2321) or (peg.3222)
Subsystem: Maltose and Maltodextrin Utilization

1. D-gluconate hydro-lyase, EC 4.2.1.39
   GLCN -> H2O + 2-keto-3-deoxygluconate  (cytosol)
   Genes: peg.804
Subsystem: Entner-Doudoroff Pathway

1. UDP-N-acetylmuramoyl-L-alanyl-D-glutamate:meso-2,6-, EC 6.3.2.13
   ATP + meso-2,6-Diaminopimelate + UDP-N-acetylmuramoyl-L-alanyl-D-glutamate -> ADP + Phosphate + H+ + UDP-N-acetylmuramoyl-L-alanyl-D-gamma-glutamyl-meso-2-6-diaminopimelate  (cytosol)
   Genes: peg.2136
Subsystem: Methicillin resistance in Staphylococci

1. D-Xylose ketol-isomerase, EC 5.3.1.5
   Xylose <-> D-Lyxulose  (cytosol)
   Genes: peg.724
Subsystem: Xylose utilization

1. D-Mannitol-1-phosphate:NAD+ 5-oxidoreductase, EC 1.1.1.17
   NAD + D-mannitol-1-phosphate <-> NADH + H+ + D-fructose-6-phosphate  (cytosol)
   Genes: peg.794
Subsystem: Mannitol Utilization

1. Chorismate hydroxymutase, EC 5.4.4.2
   Chorismate <-> Isochorismate  (cytosol)
   Genes: peg.2715
Subsystem: Siderophore enterobactin biosynthesis and ferric enterbactin transport

1. L-Lysine carboxy-lyase, EC 4.1.1.18
   L-Lysine + H+ -> CO2 + Cadaverine  (cytosol)
   Genes: peg.2023
Subsystem: Lysine degradation

1. ATP:D-tagatose-6-phosphate 1-phosphotransferase, EC 2.7.1.144
   ATP + D-Tagatose 6-phosphate <-> ADP + D-Tagatose 1,6-biphosphate  (cytosol)
   Genes: (peg.2895) or (peg.688)
Subsystem: D-Tagatose and Galactitol Utilization

1. ATP:D-fructose-1-phosphate 6-phosphotransferase, EC 2.7.1.56
   ATP + D-fructose-1-phosphate <-> ADP + D-fructose-1,6-bisphosphate  (cytosol)
   Genes: peg.688
Subsystem: Fructose utilization

1. 3-Phospho-D-glycerate:NAD+ 2-oxidoreductase, EC 1.1.1.95
   NAD + 3-Phosphoglycerate <-> NADH + H+ + 3-Phosphonooxypyruvate  (cytosol)
   Genes: (peg.1057) or (peg.1878)
2. 3-Phosphoserine:2-oxoglutarate aminotransferase, EC 2.6.1.52
   2-Oxoglutarate + phosphoserine <-> L-Glutamate + 3-Phosphonooxypyruvate  (cytosol)
   Genes: peg.2394
Subsystem: Serine Biosynthesis

1. UDP-D-galactopyranose furanomutase, EC 5.4.99.9
   UDP-galactose <-> UDP-D-galacto-1,4-furanose  (cytosol)
   Genes: peg.3358
Subsystem: LOS core oligosaccharide biosynthesis

1. L-Arabinose ketol-isomerase, EC 5.3.1.4
   L-Arabinose <-> L-Ribulose  (cytosol)
   Genes: peg.753
2. ATP:L-ribulose 5-phosphotransferase, EC 2.7.1.16
   ATP + L-Ribulose <-> ADP + L-ribulose-5-phosphate  (cytosol)
   Genes: peg.754
Subsystem: L-Arabinose utilization

1. Acetate:CoA ligase (AMP-forming), EC 6.2.1.1
   ATP + CoA + Acetate + H+ <-> PPi + AMP + Acetyl-CoA  (cytosol)
   Genes: peg.3070
Subsystem: Protein Acetylation and Deacetylation in Bacteria

1. myo-Inositol 1-phosphate phosphahydrolase, EC 3.1.3.25
   H2O + Inositol 1-phosphate -> Phosphate + H+ + L-Inositol  (cytosol)
   Genes: peg.2048
Subsystem: Di-Inositol-Phosphate biosynthesis

1. Propanoate:CoA ligase (AMP-forming), EC 6.2.1.1
   PPi + Propionyladenylate -> ATP + H+ + Propionate  (cytosol)
   Genes: peg.3070
2. Propinol adenylate:CoA ligase (AMP-forming), EC 6.2.1.1
   CoA + Propionyladenylate -> AMP + Propionyl-CoA  (cytosol)
   Genes: peg.3070
Subsystem: Methylcitrate cycle

1. glycine:lipoylprotein oxidoreductase (decarboxylating and, EC 1.4.4.2
   Glycine + H+ + Lipoylprotein -> CO2 + S-Aminomethyldihydrolipoylprotein  (cytosol)
   Genes: peg.2473 and peg.2474
2. S-aminomethyldihydrolipoylprotein:(6S)-tetrahydrofolate, EC 2.1.2.10
   Tetrahydrofolate + S-Aminomethyldihydrolipoylprotein -> NH3 + 5-10-Methylenetetrahydrofolate + Dihydrolipolprotein  (cytosol)
   Genes: peg.2475 and peg.3002
Subsystem: Glycine cleavage system

1. Superoxide:superoxide oxidoreductase, EC 1.15.1.1
   2 O2- -> O2 + H2O2  (cytosol)
   Genes: (peg.1104) or (peg.2507) or (peg.2554)
2. hydrogen-peroxide:hydrogen-peroxide oxidoreductase, EC 1.11.1.21, 1.11.1.6
   2 H2O2 -> 2 H2O + O2  (cytosol)
   Genes: peg.559
Subsystem: Protection from Reactive Oxygen Species

1. D-Altronate hydro-lyase, EC 4.2.1.7
   D-Altronate -> H2O + 2-keto-3-deoxygluconate  (cytosol)
   Genes: peg.807
2. ATP:2-dehydro-3-deoxy-D-gluconate 6-phosphotransferase, EC 2.7.1.178, 2.7.1.45
   ATP + 2-keto-3-deoxygluconate <-> ADP + 2-Keto-3-deoxy-6-phosphogluconate  (cytosol)
   Genes: peg.806
Subsystem: D-Galacturonate Utilization

1. N-Acetyl-D-glucosamine-6-phosphate amidohydrolase, EC 3.5.1.25
   H2O + N-Acetyl-D-glucosamine 6-phosphate <-> Acetate + D-Glucosamine phosphate  (cytosol)
   Genes: peg.1093
Subsystem: Chitin and N-acetylglucosamine utilization

1. ATP:D-fructose-6-phosphate 1-phosphotransferase, EC 2.7.1.11
   ATP + D-fructose-6-phosphate <-> ADP + D-fructose-1,6-bisphosphate  (cytosol)
   Genes: peg.2895
Subsystem: Hexitol degradation

1. Sedoheptulose 1,7-bisphosphate D-glyceraldehyde-3-phosphate-lyase, EC 4.1.2.13
   Sedoheptulose 1,7-bisphosphate <-> Glycerone-phosphate + D-Erythrose4-phosphate  (cytosol)
   Genes: peg.3427
Subsystem: Calvin-Benson cycle

1. 4-Hydroxy-2-oxoglutarate glyoxylate-lyase, EC 4.1.3.16
   4-Hydroxy-2-oxoglutarate <-> Pyruvate + Glyoxalate  (cytosol)
   Genes: peg.805
2. L-Malate glyoxylate-lyase (CoA-acetylating), EC 4.1.3.2
   H2O + Acetyl-CoA + Glyoxalate -> CoA + H+ + L-Malate  (cytosol)
   Genes: peg.382
Subsystem: Glyoxylate bypass

1. UDPglucose:NAD+ oxidoreductase, EC 1.1.1.22
   H2O + 2 NAD + UDP-glucose <-> 2 NADH + 3 H+ + UDPglucuronate  (cytosol)
   Genes: (peg.1574) or (peg.2457) or (peg.3293)
Subsystem: Lipid A-Ara4N pathway ( Polymyxin resistance )

1. L-Glutamate:tRNA(Glu) ligase (AMP-forming), EC 6.1.1.24
   ATP + L-Glutamate + H+ + tRNA-Glu -> PPi + AMP + L-Glutamyl-tRNA-Glu  (cytosol)
   Genes: peg.1343
Subsystem: Glu-tRNA(Gln) transamidation

1. ATP:D-galactose 1-phosphotransferase, EC 2.7.1.6
   ATP + Galactose <-> ADP + D-Galactose 1-phosphate  (cytosol)
   Genes: peg.1114
2. UTP:alpha-D-hexose-1-phosphate uridylyltransferase, EC 2.7.7.10
   UTP + D-Galactose 1-phosphate <-> PPi + UDP-galactose  (cytosol)
   Genes: peg.1075
Subsystem: Lactose and Galactose Uptake and Utilization

1. p-Cumic alcohol:NADP+ oxidoreductase, EC 1.2.1.8
   H2O + NADP + Betaine aldehyde <-> NADPH + 2 H+ + BET  (cytosol)
   Genes: peg.17
2. p-cumic alcohol:NAD+ oxidoreductase, EC 1.2.1.8
   H2O + NAD + Betaine aldehyde <-> NADH + 2 H+ + BET  (cytosol)
   Genes: peg.17
Subsystem: Choline and Betaine Uptake and Betaine Biosynthesis

1. Chorismate pyruvatemutase, EC 5.4.99.5
   Chorismate -> Prephenate  (cytosol)
   Genes: (peg.1015) or (peg.3075)
2. Prephenate:NAD+ oxidoreductase(decarboxylating), EC 1.3.1.43
   NAD + Prephenate -> NADH + CO2 + p-hydroxyphenylpyruvate  (cytosol)
   Genes: peg.1007
Subsystem: Chorismate Synthesis

1. GTP 7,8-8,9-dihydrolase, EC 3.5.4.16
   H2O + GTP -> Formate + H+ + 7,8-Dihydroneopterin 3'-triphosphate  (cytosol)
   Genes: peg.1024
Subsystem: tRNA modification Archaea Henri

1. Glycerone-phosphate phospho-lyase, EC 4.2.3.3
   Glycerone-phosphate -> Phosphate + H+ + 2-Oxopropanal  (cytosol)
   Genes: peg.1148
Subsystem: Methylglyoxal Metabolism

1. (R)-2-Methyl-3-oxopropanoyl-CoA CoA-carbonylmutase, EC 5.4.99.2
   L-methylmalonyl-CoA <-> Succinyl-CoA  (cytosol)
   Genes: (peg.1244 and peg.1245) or (peg.3432)
2. (R)-2-Methyl-3-oxopropanoyl-CoA 2-epimerase, EC 5.1.99.1
   L-methylmalonyl-CoA <-> D-methylmalonyl-CoA  (cytosol)
   Genes: peg.1209
Subsystem: Propionyl-CoA to Succinyl-CoA Module

1. L-Alanine racemase, EC 5.1.1.1
   L-Alanine <-> D-Alanine  (cytosol)
   Genes: peg.1566
2. L-Valine:2-oxoglutarate aminotransferase, EC 2.6.1.6
   2-Oxoglutarate + L-Valine <-> L-Glutamate + 3-Methyl-2-oxobutanoate  (cytosol)
   Genes: peg.2817
Subsystem: Alanine biosynthesis

1. Undecaprenyl-diphosphate phosphohydrolase, EC 3.6.1.27
   H2O + Bactoprenyl diphosphate -> Phosphate + H+ + Undecaprenylphosphate  (cytosol)
   Genes: peg.1553
Subsystem: Teichoic and lipoteichoic acids biosynthesis

1. ATP:D-ribose 5-phosphotransferase, EC 2.7.1.15
   ATP + D-Ribose <-> ADP + ribose-5-phosphate  (cytosol)
   Genes: (peg.221) or (peg.3272)
2. D-Ribose-5-phosphate ketol-isomerase, EC 5.3.1.6
   ribose-5-phosphate <-> D-Ribulose5-phosphate  (cytosol)
   Genes: peg.3412
Subsystem: D-ribose utilization

1. 10-Formyltetrahydrofolate amidohydrolase, EC 3.5.1.10
   H2O + 10-Formyltetrahydrofolate -> Formate + H+ + Tetrahydrofolate  (cytosol)
   Genes: peg.585
2. 5-Formyltetrahydrofolate cyclo-ligase (ADP-forming), EC 6.3.3.2
   ATP + 5-Formyltetrahydrofolate -> ADP + Phosphate + 5-10-Methenyltetrahydrofolate  (cytosol)
   Genes: peg.2499
Subsystem: One-carbon metabolism by tetrahydropterines

1. ATP:acetate phosphotransferase, EC 2.7.2.1
   ATP + H+ + Propionate <-> ADP + Propionyl phosphate  (cytosol)
   Genes: peg.3049
Subsystem: Threonine anaerobic catabolism gene cluster

1. UDPglucose 4-epimerase, EC 5.1.3.2
   UDP-glucose <-> UDP-galactose  (cytosol)
   Genes: (peg.1076) or (peg.3179) or (peg.3338)
Subsystem: N-linked Glycosylation in Bacteria

1. alpha-D-Glucoside glucohydrolase, EC 3.2.1.22
   H2O + Melibiose <-> D-Glucose + Galactose  (cytosol)
   Genes: peg.1116
Subsystem: Fructooligosaccharides(FOS) and Raffinose Utilization

1. Prephenate hydro-lyase (decarboxylating), EC 4.2.1.91
   H+ + Prephenate -> H2O + CO2 + Phenylpyruvate  (cytosol)
   Genes: peg.2738
Subsystem: Phenylalanine synthesis

1. ATP:D-Gluconate 6-phosphotransferase, EC 2.7.1.12
   ATP + GLCN <-> ADP + 6-Phospho-D-gluconate  (cytosol)
   Genes: peg.790
Subsystem: D-gluconate and ketogluconates metabolism

1. alpha,alpha-Trehalose glucohydrolase, EC 3.2.1.28
   H2O + TRHL <-> 2 D-Glucose  (cytosol)
   Genes: peg.527
2. alpha,alpha-Trehalose-6-phosphate phosphoglucohydrolase, EC 3.2.1.93
   H2O + Trehalose 6-phosphate <-> D-Glucose + D-glucose-6-phosphate  (cytosol)
   Genes: peg.595
Subsystem: Trehalose Uptake and Utilization

1. (S)-Lactate:NAD+ oxidoreductase, EC 1.1.1.27
   NAD + L-Lactate <-> NADH + Pyruvate + H+  (cytosol)
   Genes: peg.2041
Subsystem: Fermentations: Lactate

1. L-ribulose-5-phosphate 4-epimerase, EC 5.1.3.4
   L-ribulose-5-phosphate <-> D-Xylulose5-phosphate  (cytosol)
   Genes: peg.755
Subsystem: L-ascorbate utilization (and related gene clusters)

1. 5,10-Methenyltetrahydrofolate 5-hydrolase(decyclizing), EC 6.3.4.3
   H2O + 5-10-Methenyltetrahydrofolate <-> H+ + 10-Formyltetrahydrofolate  (cytosol)
   Genes: peg.1238
Subsystem: Serine-glyoxylate cycle

1. acetyl-CoA:phosphate acetyltransferase, EC 2.3.1.8
   Phosphate + H+ + Propionyl-CoA <-> CoA + Propionyl phosphate  (cytosol)
   Genes: peg.3457
Subsystem: Propanediol utilization

1. Uracil hydro-lyase (adding D-ribose 5-phosphate), EC 4.2.1.70
   Uracil + ribose-5-phosphate <-> H2O + Pseudouridine 5'-phosphate  (cytosol)
   Genes: (peg.1099 and peg.2209 and peg.3151) or (peg.1398 and peg.2449)
Subsystem: tRNA processing

1. (R)-Glycerate:NAD+ oxidoreductase, EC 1.1.1.60
   NAD + Glycerate <-> NADH + H+ + Tartronate semialdehyde  (cytosol)
   Genes: (peg.1943) or (peg.378)
Subsystem: D-galactarate, D-glucarate and D-glycerate catabolism

1. Ferrocytochrome-c:oxygen oxidoreductase, EC 1.9.3.1
   O2 + 4 H+ + 4 Cytochrome c2+ <-> 2 H2O + 4 Cytochrome c3+  (cytosol)
   Genes: peg.2062 and peg.2063 and peg.2064 and peg.2065
Subsystem: Terminal cytochrome C oxidases

1. Urea amidohydrolase, EC 3.5.1.5
   H2O + 2 H+ + Urea -> CO2 + 2 NH3  (cytosol)
   Genes: peg.779 and peg.780 and peg.781 and peg.775 and peg.778 and peg.777 and peg.776
Subsystem: Transport of Nickel and Cobalt

1. Isocitrate glyoxylate-lyase, EC 4.1.3.1
   Isocitrate <-> Succinate + Glyoxalate  (cytosol)
   Genes: peg.2420
Subsystem: Glyoxylate Synthesis